Vitamin B12 metabolism in Anaerococcus prevotii DSM 20548
Subsystem of AGORA2 Anaerococcus prevotii DSM 20548, a genome-scale metabolic model of Anaerococcus prevotii DSM 20548, version 2.01. It holds 5 reactions.

1. Cobinamide adenyltransferase (CBIAT), EC 2.5.1.17
   ATP + Cobinamide + H+ ⇌ Adenosyl cobinamide + triphosphate(5-)  (cytosol)

2. Adenosyl cobinamide kinase (ADOCBIK), EC 2.7.1.156
   Adenosyl cobinamide + ATP → Adenosyl cobinamide phosphate + ADP + H+  (cytosol)

3. Adenosyl cobinamide phosphate guanyltransferase (ACBIPGT), EC 2.7.1.156
   Adenosyl cobinamide phosphate + GTP + H+ → Adenosine-GDP-cobinamide + Diphosphate  (cytosol)

4. Adenosylcobalamin 5-phosphate synthase (ADOCBLS), EC 3.1.3.73
   Adenosine-GDP-cobinamide + N1-(alpha-D-ribosyl)-5,6-dimethylbenzimidazole → Adenosylcobalamin + GMP + H+  (cytosol)

5. alpha-ribazole 5-phosphate phosphatase (RZ5PP), EC 3.1.3.-
   N1-(5-Phospho-alpha-D-ribosyl)-5,6-dimethylbenzimidazole + H2O → phosphate + N1-(alpha-D-ribosyl)-5,6-dimethylbenzimidazole  (cytosol)